One subsystem of AGORA2 Mycobacterium abscessus M172, a genome-scale metabolic model of Mycobacterium abscessus M172, version 2.01: 11 reactions and 27 genes.
Reactions are grouped by the subsystem they have in other AGORA2 strains.

1. aldehyde dehydrogenase (aminoacetaldehyde, nad[c]), EC 1.2.1.3
   Aminoacetaldehyde + H2O + NAD+ ⇌ Glycine + 2 H+ + NADH  (cytoplasm)
   Genes: UUK_RS0105795 or UUK_RS0118485 or UUK_RS0109500 or UUK_RS0103375 or UUK_RS0124475 or UUK_RS0124185 or UUK_RS0102805 or UUK_RS0119720 or UUK_RS0119070 or UUK_RS0120750

2. 2-Oxogluterate synthase, EC 1.2.4.2, 1.8.1.4, 2.3.1.61
   CO2 + NADH + Succinyl-CoA → 2-Oxoglutarate + CoA + NAD+  (cytoplasm)
   Genes: UUK_RS0116420 or UUK_RS0116420

3. alcohol dehydrogenase (glycerol), EC 1.1.1.1
   D-Glyceraldehyde + H+ + NADH ⇌ Glycerol + NAD+  (cytoplasm)
   Genes: UUK_RS0112440 or UUK_RS0123475 or UUK_RS0124250 or UUK_RS0109920 or UUK_RS0101630 or UUK_RS0112640 or UUK_RS0119125

4. Dihydroxyacetone phosphotransferase, EC 2.7.1.121
   glycerone + Phosphoenolpyruvate → Dihydroxyacetone phosphate + Pyruvate  (cytoplasm)
   Genes: UUK_RS0121705

5. pyruvate oxidase, EC 1.2.2.2
   H2O + Pyruvate + Ubiquinone-8 → Acetate + CO2 + Ubiquinol-8  (cytoplasm)
   Genes: UUK_RS0121420

6. acetate kinase, EC 2.7.2.1
   Acetate + ATP ⇌ Acetyl phosphate + ADP  (cytoplasm)
   Genes: UUK_RS0105355

7. acylphosphatase (2), EC 3.6.1.7
   Acetyl phosphate + H2O → Acetate + H+ + phosphate  (cytoplasm)
   Genes: UUK_RS1000000128345

8. phosphotransacetylase, EC 2.3.1.8
   Acetyl-CoA + phosphate ⇌ Acetyl phosphate + CoA  (cytoplasm)
   Genes: UUK_RS0105350

9. Lactaldehyde Dehydrogenase, EC 1.2.1.22
   H2O + (S)-lactaldehyde + NAD+ → 2 H+ + L-lactate + NADH  (cytoplasm)
   Genes: UUK_RS0108300

10. Hydroxyacylglutathione Hydrolase, EC 3.1.2.6
   H2O + (R)-S-lactoylglutathionate(1-) → Reduced glutathione + H+ + D-lactate  (cytoplasm)
   Genes: UUK_RS0103210 or UUK_RS0105600

11. Lactoylglutathione Lyase, EC 4.4.1.5
   Reduced glutathione + methylglyoxal → (R)-S-lactoylglutathionate(1-)  (cytoplasm)
   Genes: UUK_RS0101770

Genes: UUK_RS0105795, UUK_RS0118485, UUK_RS0109500, UUK_RS0103375, UUK_RS0124475, UUK_RS0124185, UUK_RS0102805, UUK_RS0119720, UUK_RS0119070, UUK_RS0120750, UUK_RS0105355, UUK_RS1000000128345, UUK_RS0116420, UUK_RS0112440, UUK_RS0123475, UUK_RS0124250, UUK_RS0109920, UUK_RS0101630, UUK_RS0112640, UUK_RS0119125, UUK_RS0121705, UUK_RS0103210, UUK_RS0105600, UUK_RS0108300, UUK_RS0101770, UUK_RS0121420, UUK_RS0105350

Subsystem: Pyruvate metabolism